Exchange and demand reactions in an organism or community that the file does not name
Subsystem of Model Exported from COBRA Toolbox (Apolinario8/UC_projeto), a genome-scale metabolic model of an organism or community that the file does not name. It holds 49 reactions.

Boundary reactions, cytoplasm, both ways: Methane.
Boundary reactions, extracellular, enters the system: photon (380 to 750 nm, visible spectrum).
Boundary reactions, chloroplast, closed by default: starch n=300 repeat units (80 repeat units amylose, 220 repeat units amylopectin, corresponds to maize starch).
Boundary reactions, extracellular, closed by default: D-Ribose; L-Histidine; acetamide; Allantoate; L-Glutamine; Urate; L-Leucine; L-Arginine; Sulfur; Selenite; D-Lactate; 6-Mercaptopurine; Thioguanine; Tegafur; 5-Fluorouracil; Citalopram; Lidocaine; met-L; trp-L.
Boundary reactions, chloroplast, leaves the system: Apotransferrin; Isocitrate; Sodium; Nitric oxide; photon (417 to 472 nm, indigo/blue); Photon (451 to 526 nm, blue/green); photon (608 to 666 nm, orange/red).
Boundary reactions, cytoplasm, leaves the system: Asn(-b1)GlcNAc(4-b1)GlcNAc(4-b1)Man[(6-a1)Man](3-a1)Man; Calcitriol; Ferricytochrome b5; Homocarnosine; L-Leucyl-tRNA(Leu); Sodium; photon (281 to 306 nm, UVB).
Boundary reactions, mitochondrion, leaves the system: (R)-3-Hydroxybutanoate; L-Glutamate 5-semialdehyde; Sodium; Ureidoglycine; (-)-Ureidoglycolate.
Boundary reactions, glyoxysome, leaves the system: (R)-3-Hydroxybutanoate; Sodium.
Boundary reactions, thylakoid, leaves the system: O2 (Dummy metabolite to resolve Type IV path); photon (406 to 454 nm, indigo/blue); photon (378 to 482 nm, violet/blue); photon (659 to 684 nm, red); photon (662 to 691 nm, red).
Boundary reactions, extracellular, leaves the system: glc-A.